Cardiolipin Biosynthesis CL(i-13:0/21:0/21:0/i-22:0) (SMP0339182, PW344920)

Organism: Mus musculus
Category: Metabolite Pathway / Metabolic
Propagated by homology from PW254840

Description
Cardiolipin (CL) is an important component of the inner mitochondrial membrane where it constitutes about 20% of the total lipid composition. It is essential for the optimal function of numerous enzymes that are involved in mitochondrial energy metabolism (Wikipedia). Cardiolipin biosynthesis occurs mainly in the mitochondria, but there also exists an alternative synthesis route for CDP-diacylglycerol that takes place in the endoplasmic reticulum. This second route may supplement this pathway. All membrane-localized enzymes are coloured dark green in the image. First, dihydroxyacetone phosphate (or glycerone phosphate) from glycolysis is used by the cytosolic enzyme glycerol-3-phosphate dehydrogenase [NAD(+)] to synthesize sn-glycerol 3-phosphate. Second, the mitochondrial outer membrane enzyme glycerol-3-phosphate acyltransferase esterifies an acyl-group to the sn-1 position of sn-glycerol 3-phosphate to form 1-acyl-sn-glycerol 3-phosphate (lysophosphatidic acid or LPA). Third, the enzyme 1-acyl-sn-glycerol-3-phosphate acyltransferase converts LPA into phosphatidic acid (PA or 1,2-diacyl-sn-glycerol 3-phosphate) by esterifying an acyl-group to the sn-2 position of the glycerol backbone. PA is then transferred to the inner mitochondrial membrane to continue cardiolipin synthesis. Fourth, magnesium-dependent phosphatidate cytidylyltransferase catalyzes the conversion of PA into CDP-diacylglycerol. Fifth, CDP-diacylglycerol--glycerol-3-phosphate 3-phosphatidyltransferase synthesizes phosphatidylglycerophosphate (PGP). Sixth, phosphatidylglycerophosphatase and protein-tyrosine phosphatase dephosphorylates PGP to form phosphatidylglycerol (PG). Last, cardiolipin synthase catalyzes the synthesis of cardiolipin by transferring a phosphatidyl group from a second CDP-diacylglycerol to PG. It requires a divalent metal cation cofactor.

Proteins
Glycerol-3-phosphate dehydrogenase [NAD(+)], cytoplasmic (Gpd1, P13707); Glycerol-3-phosphate dehydrogenase [NAD(+)], cytoplasmic (Gpd1, Q5DTS5); 1-Acyl-sn-glycerol-3-phosphate acyltransferase epsilon (Agpat5, Q9D1E8); 1-acyl-sn-glycerol-3-phosphate acyltransferase epsilon (Agpat5, Q8CGN6); Phosphatidate cytidylyltransferase 2 (Cds2, Q99L43); Phosphatidate cytidylyltransferase 2 (Cds2, Q6NSU1); CDP-diacylglycerol--glycerol-3-phosphate 3-phosphatidyltransferase, mitochondrial (Pgs1, Q8BHF7); CDP-diacylglycerol--glycerol-3-phosphate 3-phosphatidyltransferase, mitochondrial (Pgs1, Q8R4R7); Phosphatidylglycerophosphatase and protein-tyrosine phosphatase 1 (Ptpmt1, Q66GT5); Phosphatidylglycerophosphatase and protein-tyrosine phosphatase 1 (Ptpmt1, Q9D622); Glycerol-3-phosphate acyltransferase; Cardiolipin synthase

Genes in the diagram
Gpam, Crls1

Metabolites
Coenzyme A; Cytidine monophosphate; Cytidine triphosphate; Dihydroxyacetone phosphate; Glycerol 3-phosphate; Heneicosanoyl-CoA; Hydrogen Ion; Isotridecanoyl-CoA; LysoPA(i-13:0/0:0); NAD; NADH; PG(16:0/16:0); Phosphate; Pyrophosphate; Water

Reactions among these elements
1. Dihydroxyacetone phosphate + NADH => Glycerol 3-phosphate + NAD; enzyme: Glycerol-3-phosphate dehydrogenase [NAD(+)], cytoplasmic (Gpd1)
2. Isotridecanoyl-CoA + Glycerol 3-phosphate => Coenzyme A + LysoPA(i-13:0/0:0); enzyme: Glycerol-3-phosphate acyltransferase

References
PMID 3027100, PMID 3755721, PMID 3015943, PMID 1721057, PMID 16682971, PMID 16141072